Amino Acid Metabolism in an organism or community that the file does not name
Subsystem of SRR9274990.asm1 (Gibbons-Lab/2021_microbiome_course_data), a genome-scale metabolic model of an organism or community that the file does not name. It holds 41 reactions and 24 genes.
The model file names no subsystems; reactions are grouped by the subsystem or pathway that their identifiers have in BiGG, VMH, KEGG or MetaCyc, so a group may be only a fragment of its pathway.

reaction | equation | compartment | EC | gene rule | PMID
2ACLMM: 2-Acetolactate methylmutase | (S)-2-Acetolactate -> 2-Oxo-3-hydroxyisovalerate | cytosol | - | k141_59_58 | -
KARA4: (R)-2,3-Dihydroxy-3-methylbutanoate:NADP+ oxidoreductase | (R)-2,3-Dihydroxy-3-methylbutanoate + NADP+ <-> 2-Oxo-3-hydroxyisovalerate + H+ + NADPH | cytosol | - | k141_59_58 | -
2MBALDH: 2 methylbutanal dehydrogenase acid forming | 2 methylbutyraldehyde + H2O + NAD+ <-> 2 methyl butanoic acid + 2 H+ + NADH | cytosol | - | - | -
ACLS_b: Acetolactate synthase | (S)-2-Acetolactate + Thiamine diphosphate <-> Hydroxy ethyl Thiamin diphosphate + Pyruvate | cytosol | 2.2.1.6 | k141_19_157 | -
ACSERHS: O3-Acetyl-L-serine acetate-lyase (adding hydrogen sulfide) | O-Acetyl-L-serine + Reduced thioredoxin + Thiosulfate -> Acetate + L-Cysteine + Sulfite + Oxidized thioredoxin + H+ | cytosol | - | k141_28_19 | -
ASPTA4: Aspartate transaminase | 2-Oxoglutarate + L-Cysteine -> L-Glutamate + Mercaptopyruvate | cytosol | - | k141_8_5 | -
AMPEP5: Aminopeptidase | Ala L glu L + H2O <-> L-Alanine + L-Glutamate | cytosol | - | k141_24_98 | -
ALAD_L: L-alanine dehydrogenase | L-Alanine + H2O + NAD+ -> H+ + NADH + Ammonium + Pyruvate | cytosol | 1.4.1.1 | k141_23_10 | -
AMPEP13: Aminopeptidase | Ala L asp L + H2O <-> L-Alanine + L-Aspartate | cytosol | - | k141_24_98 | -
AMPEP14: Aminopeptidase | H2O + H+ + Met L ala L C8H16N2O3S <-> L-Alanine + L-Methionine | cytosol | - | k141_24_98 | -
AMPEP10: Aminopeptidase | Gly asp L + H2O <-> L-Aspartate + Glycine | cytosol | - | k141_24_98 | -
ARGSS2: Argininosuccinate synthase, reversible | L-Aspartate + ATP + L-Citrulline -> AMP + N(omega)-(L-Arginino)succinate + Diphosphate + H+ | cytosol | - | k141_28_114 | -
AMPEP1: Aminopeptidase | Gly asn L + H2O <-> L-Asparagine + Glycine | cytosol | - | k141_24_98 | -
AMPEP8: Aminopeptidase | Gly glu L + H2O <-> L-Glutamate + Glycine | cytosol | - | k141_24_98 | -
ORNTAC: Ornithine transacetylase | N2-Acetyl-L-ornithine + L-Glutamate <-> N-Acetyl-L-glutamate + Ornithine | cytosol | 2.3.1.35 | k141_28_109 | -
OCBT_2: Ornithine carbamoyltransferase | Carbamoyl phosphate + Ornithine <-> L-Citrulline + H+ + Phosphate | cytosol | - | k141_28_112 | -
AMPEP11: Aminopeptidase | Gly pro L C7H12N2O3 + H2O -> Glycine + H+ + L-Proline | cytosol | - | k141_24_98 | -
AMPEP15: Aminopeptidase | H2O + Proline-histidine-glutamine tripeptide -> L-Glutamate + L-Histidine + L-Proline | cytosol | - | k141_24_98 | -
AMPEP18: Aminopeptidase | H2O + Serine-glutamine-glycine tripeptide -> L-Glutamate + Glycine + L-Serine | cytosol | - | k141_24_98 | -
CBPS_1: Carbamoyl-phosphate synthase (glutamine-hydrolysing) | 2 ATP + L-Glutamine + H2O + Bicarbonate -> 2 ADP + Carbamoyl phosphate + L-Glutamate + 2 H+ + Phosphate | cytosol | - | k141_12_25 and k141_12_26 | -
CHORS_1: Chorismate synthase | 5-O-(1-Carboxyvinyl)-3-phosphoshikimate -> Chorismate + Phosphate | cytosol | - | k141_36_95 | -
CYSGL: Cystathionine gamma-lyase | O-Acetyl-L-serine + L-Homocysteine -> Acetate + L-Cystathionine + H+ | cytosol | - | k141_28_20 | -
DHQS_2: 3-dehydroquinate synthase | 2-Dehydro-3-deoxy-D-arabino-heptonate 7-phosphate -> 3-Dehydroquinate + Phosphate | cytosol | - | k141_36_96 | -
HSK_2: Homoserine kinase | ATP + L-Homoserine -> ADP + O-Phospho-L-homoserine + H+ | cytosol | - | k141_8_18 | -
IPMD_1: 3-isopropylmalate dehydrogenase | 3-Carboxy-2-hydroxy-4-methylpentanoate + NAD+ -> (2S)-2-isopropyl-3-oxosuccinate + H+ + NADH | cytosol | - | k141_42_11 | -
IPMD2: (2S)-2-isopropyl-3-oxosuccinate decarboxylation (spontaneous) | (2S)-2-isopropyl-3-oxosuccinate + H+ -> 4-Methyl-2-oxopentanoate + CO2 | cytosol | - | - | -
LHISO: L-Histidinol NAD oxidoreductase | L-Histidinol + NAD+ -> H+ + L-Histidinal + NADH | cytosol | - | k141_3_4 | -
LHIST: L-Histidinal NAD oxidoreductase | H2O + L-Histidinal + NAD+ -> 2 H+ + L-Histidine + NADH | cytosol | - | k141_3_4 | -
MHPGLUT2: 5-methyltetrahydropteroyltriglutamate methyltransferase | S-Adenosyl-L-homocysteine + H+ + 5 Methyltetrahydropteroyltri L glutamate C25H36N8O12 <-> S-Adenosyl-L-methionine + Tetrahydropteroyltri L glutamate C24H34N8O12 | cytosol | - | k141_6_18 | -
PLPS: Pyridoxal-5-phosphate synthase | Glyceraldehyde 3-phosphate + L-Glutamine + Alpha-D-Ribose 5-phosphate -> L-Glutamate + 3 H2O + H+ + Phosphate + Pyridoxal 5'-phosphate | cytosol | - | k141_28_31 and k141_28_32 | -
PLPS_1: Pyridoxal-5-phosphate synthase | Glyceraldehyde 3-phosphate + L-Glutamine + D-Ribulose 5-phosphate -> L-Glutamate + 3 H2O + H+ + Phosphate + Pyridoxal 5'-phosphate | cytosol | - | k141_28_31 | -
PRATPP_1: Phosphoribosyl-ATP pyrophosphatase | H2O + 1-(5-Phosphoribosyl)-ATP -> Diphosphate + 1-(5-Phosphoribosyl)-AMP + H+ | cytosol | - | k141_33_35 | -
PTAILE: 2 oxobutanoyl coa phosphotransacetylation | 2-Methylbutanoyl-CoA + Phosphate -> 2 methylbutanoyl p + CoA | cytosol | - | k141_66_13 | -
ACKILE: 2 methylbutanoyl p acyl kinase | 2 methylbutanoyl p + ADP -> 2 methyl butanoic acid + ATP | cytosol | - | k141_66_14 | -
PTALEU: Isovaleryl coa phosphotransacetylation | Isovaleryl-CoA + Phosphate -> CoA + Isovaleryl phosphate | cytosol | - | k141_66_13 | -
ACKLEU: Isovaleryl p acyl kinase | ADP + Isovaleryl phosphate -> 3 methylbutanoic acid + ATP | cytosol | - | k141_66_14 | -
PTAVAL: Isobutyryl phosphotransacetylase | Isobutyryl-CoA + Phosphate -> CoA + Isobutyryl phosphate | cytosol | - | k141_66_13 | -
ACKVAL: Isobutyryl p acyl kinase | ADP + Isobutyryl phosphate -> 2 methylpropanoic acid + ATP | cytosol | - | k141_66_14 | -
2MPAt6: 2 methylpropanoic acid transport H symport | 2 methylpropanoic acid [cytosol] + H+ [cytosol] <-> 2 methylpropanoic acid [extracellular space] + H+ [extracellular space] | several | - | - | -
PTHRP: Phospho-threonine phosphatase | H2O + L-Threonine O-3-phosphate <-> Phosphate + L-Threonine | cytosol | - | k141_44_73 | -
PHPYROX: Phenylpyruvate oxidation chemical | O2 + Phenylpyruvate -> Benzaldehyde + H+ + Oxalate | cytosol | - | - | -

Genes: k141_59_58, k141_66_14, k141_19_157, k141_28_19, k141_23_10, k141_24_98, k141_28_114, k141_8_5, k141_12_25, k141_12_26, k141_36_95, k141_28_20, k141_36_96, k141_8_18, k141_42_11, k141_3_4, k141_6_18, k141_28_112, k141_28_109, k141_28_31, k141_28_32, k141_33_35, k141_66_13, k141_44_73